Arachidonic acid metabolism in Homo sapiens
Subsystem of blankName (saracardoso/Metabolic_Models), a genome-scale metabolic model of Homo sapiens. It holds 118 reactions and 107 genes.

1. MAR00931, EC 1.14.14.1
   arachidonate + H+ + NADPH + O2 -> 7-HETE + H2O + NADP+  (cytosol)
   Genes: CYP3A43 or CYP2D6 or CYP3A5 or CYP2C18 or CYP2E1 or CYP2J2 or CYP19A1 or CYP1B1 or CYP2C9 or CYP2C8 or CYP1A1 or CYP1A2 or CYP4B1 or CYP2U1 or CYP3A4 or CYP3A7 or CYP2C19 or CYP2S1 or CYP4F11 or CYP4Z1 or CYP4F12 or CYP4X1 or CYP4F8 or CYP2B6 or CYP2F1 or CYP2A13 or CYP2A7 or CYP2A6 or CYP3A7-CYP3A51P

2. MAR00932, EC 1.14.14.1
   arachidonate + H+ + NADPH + O2 -> 8-HETE + H2O + NADP+  (cytosol)
   Genes: CYP3A43 or CYP2D6 or CYP3A5 or CYP2C18 or CYP2E1 or CYP2J2 or CYP19A1 or CYP1B1 or CYP2C9 or CYP2C8 or CYP1A1 or CYP1A2 or CYP4B1 or CYP2U1 or CYP3A4 or CYP3A7 or CYP2C19 or CYP2S1 or CYP4F11 or CYP4Z1 or CYP4F12 or CYP4X1 or CYP4F8 or CYP2B6 or CYP2F1 or CYP2A13 or CYP2A7 or CYP2A6 or CYP3A7-CYP3A51P

3. MAR00933, EC 1.14.14.1
   arachidonate + H+ + NADPH + O2 -> 9-HETE + H2O + NADP+  (cytosol)
   Genes: CYP3A43 or CYP2D6 or CYP3A5 or CYP2C18 or CYP2E1 or CYP2J2 or CYP19A1 or CYP1B1 or CYP2C9 or CYP2C8 or CYP1A1 or CYP1A2 or CYP4B1 or CYP2U1 or CYP3A4 or CYP3A7 or CYP2C19 or CYP2S1 or CYP4F11 or CYP4Z1 or CYP4F12 or CYP4X1 or CYP4F8 or CYP2B6 or CYP2F1 or CYP2A13 or CYP2A7 or CYP2A6 or CYP3A7-CYP3A51P

4. MAR00934, EC 1.14.14.1
   arachidonate + H+ + NADPH + O2 -> 10-HETE + H2O + NADP+  (cytosol)
   Genes: CYP3A43 or CYP2D6 or CYP3A5 or CYP2C18 or CYP2E1 or CYP2J2 or CYP19A1 or CYP1B1 or CYP2C9 or CYP2C8 or CYP1A1 or CYP1A2 or CYP4B1 or CYP2U1 or CYP3A4 or CYP3A7 or CYP2C19 or CYP2S1 or CYP4F11 or CYP4Z1 or CYP4F12 or CYP4X1 or CYP4F8 or CYP2B6 or CYP2F1 or CYP2A13 or CYP2A7 or CYP2A6 or CYP3A7-CYP3A51P Closed in the default model.

5. MAR00935, EC 1.14.14.1
   arachidonate + H+ + NADPH + O2 -> 11-HETE + H2O + NADP+  (cytosol)
   Genes: CYP3A43 or CYP2D6 or CYP3A5 or CYP2C18 or CYP2E1 or CYP2J2 or CYP19A1 or CYP1B1 or CYP2C9 or CYP2C8 or CYP1A1 or CYP1A2 or CYP4B1 or CYP2U1 or CYP3A4 or CYP3A7 or CYP2C19 or CYP2S1 or CYP4F11 or CYP4Z1 or CYP4F12 or CYP4X1 or CYP4F8 or CYP2B6 or CYP2F1 or CYP2A13 or CYP2A7 or CYP2A6 or CYP3A7-CYP3A51P

6. MAR00936, EC 1.14.14.1
   arachidonate + H+ + NADPH + O2 -> 13-HETE + H2O + NADP+  (cytosol)
   Genes: CYP3A43 or CYP2D6 or CYP3A5 or CYP2C18 or CYP2E1 or CYP2J2 or CYP19A1 or CYP1B1 or CYP2C9 or CYP2C8 or CYP1A1 or CYP1A2 or CYP4B1 or CYP2U1 or CYP3A4 or CYP3A7 or CYP2C19 or CYP2S1 or CYP4F11 or CYP4Z1 or CYP4F12 or CYP4X1 or CYP4F8 or CYP2B6 or CYP2F1 or CYP2A13 or CYP2A7 or CYP2A6 or CYP3A7-CYP3A51P

7. MAR00937, EC 1.14.14.1
   arachidonate + H+ + NADPH + O2 -> 16(R)-HETE + H2O + NADP+  (cytosol)
   Genes: CYP3A43 or CYP2D6 or CYP3A5 or CYP2C18 or CYP2E1 or CYP2J2 or CYP19A1 or CYP1B1 or CYP2C9 or CYP2C8 or CYP1A1 or CYP1A2 or CYP4B1 or CYP2U1 or CYP3A4 or CYP3A7 or CYP2C19 or CYP2S1 or CYP4F11 or CYP4Z1 or CYP4F12 or CYP4X1 or CYP4F8 or CYP2B6 or CYP2F1 or CYP2A13 or CYP2A7 or CYP2A6
   KEGG R07054; MetaNetX MNXR110764

8. MAR00938, EC 1.14.14.1
   arachidonate + H+ + NADPH + O2 -> 17-HETE + H2O + NADP+  (cytosol)
   Genes: CYP3A43 or CYP2D6 or CYP3A5 or CYP2C18 or CYP2E1 or CYP2J2 or CYP19A1 or CYP1B1 or CYP2C9 or CYP2C8 or CYP1A1 or CYP1A2 or CYP4B1 or CYP2U1 or CYP3A4 or CYP3A7 or CYP2C19 or CYP2S1 or CYP4F11 or CYP4Z1 or CYP4F12 or CYP4X1 or CYP4F8 or CYP2B6 or CYP2F1 or CYP2A13 or CYP2A7 or CYP2A6 or CYP3A7-CYP3A51P

9. MAR00939, EC 1.14.14.1
   arachidonate + H+ + NADPH + O2 -> 18-HETE + H2O + NADP+  (cytosol)
   Genes: CYP3A43 or CYP2D6 or CYP3A5 or CYP2C18 or CYP2E1 or CYP2J2 or CYP19A1 or CYP1B1 or CYP2C9 or CYP2C8 or CYP1A1 or CYP1A2 or CYP4B1 or CYP2U1 or CYP3A4 or CYP3A7 or CYP2C19 or CYP2S1 or CYP4F11 or CYP4Z1 or CYP4F12 or CYP4X1 or CYP4F8 or CYP2B6 or CYP2F1 or CYP2A13 or CYP2A7 or CYP2A6 or CYP3A7-CYP3A51P

10. MAR00940, EC 1.14.14.1
   arachidonate + H+ + NADPH + O2 -> 19(S)-HETE + H2O + NADP+  (cytosol)
   Genes: CYP3A43 or CYP2D6 or CYP3A5 or CYP2C18 or CYP2E1 or CYP2J2 or CYP19A1 or CYP1B1 or CYP2C9 or CYP2C8 or CYP1A1 or CYP1A2 or CYP4B1 or CYP2U1 or CYP3A4 or CYP3A7 or CYP2C19 or CYP2S1 or CYP4F11 or CYP4Z1 or CYP4F12 or CYP4X1 or CYP4F8 or CYP2B6 or CYP2F1 or CYP2A13 or CYP2A7 or CYP2A6
   KEGG R07046; MetaNetX MNXR110756

11. MAR00941, EC 1.14.15.3
   arachidonate + H+ + NADPH + O2 -> 20-hydroxy-arachidonate + H2O + NADP+  (cytosol)
   Genes: CYP4A22 or CYP4A11
   KEGG R07041; MetaNetX MNXR110751 Closed in the default model.

12. MAR00942, EC 1.14.14.1
   arachidonate + H+ + NADPH + O2 -> 5,6-EET + H2O + NADP+  (cytosol)
   Genes: CYP3A43 or CYP2D6 or CYP3A5 or CYP2C18 or CYP2E1 or CYP2J2 or CYP19A1 or CYP1B1 or CYP2C9 or CYP2C8 or CYP1A1 or CYP1A2 or CYP4B1 or CYP2U1 or CYP3A4 or CYP3A7 or CYP2C19 or CYP2S1 or CYP4F11 or CYP4Z1 or CYP4F12 or CYP4X1 or CYP4F8 or CYP2B6 or CYP2F1 or CYP2A13 or CYP2A7 or CYP2A6
   KEGG R07052; MetaNetX MNXR110762 Closed in the default model.

13. MAR00945, EC 3.3.2.9, 3.3.2.10
   5,6-EET + H2O -> 5,6-DHET  (cytosol)
   Genes: EPHX2 or EPHX1
   KEGG R07111; MetaNetX MNXR110819

14. MAR00943, EC 1.14.14.1
   arachidonate + FADH2 + O2 -> 5,6-EET + FAD + H2O  (cytosol)
   Genes: CYP3A43 or CYP2D6 or CYP3A5 or CYP2C18 or CYP2E1 or CYP2J2 or CYP19A1 or CYP1B1 or CYP2C9 or CYP2C8 or CYP1A1 or CYP1A2 or CYP4B1 or CYP2U1 or CYP3A4 or CYP3A7 or CYP2C19 or CYP2S1 or CYP4F11 or CYP4Z1 or CYP4F12 or CYP4X1 or CYP4F8 or CYP2B6 or CYP2F1 or CYP2A13 or CYP2A7 or CYP2A6 or CYP3A7-CYP3A51P
   Evidence: PMID 8651708
   MetaNetX MNXR103862 Closed in the default model.

15. MAR00944, EC 1.14.14.1
   arachidonate + FADH2 + O2 -> 5,6-EET + FAD + H2O  (endoplasmic reticulum)
   Genes: CYP3A43 or CYP2D6 or CYP3A5 or CYP2C18 or CYP2E1 or CYP2J2 or CYP19A1 or CYP1B1 or CYP2C9 or CYP2C8 or CYP1A1 or CYP1A2 or CYP4B1 or CYP2U1 or CYP3A4 or CYP3A7 or CYP2C19 or CYP2S1 or CYP4F11 or CYP4Z1 or CYP4F12 or CYP4X1 or CYP4F8 or CYP2B6 or CYP2F1 or CYP2A13 or CYP2A7 or CYP2A6 or CYP3A7-CYP3A51P
   Evidence: PMID 8651708
   MetaNetX MNXR103862

16. MAR00946, EC 1.14.14.1
   arachidonate + H+ + NADPH + O2 -> 8,9-EET + H2O + NADP+  (cytosol)
   Genes: CYP3A43 or CYP2D6 or CYP3A5 or CYP2C18 or CYP2E1 or CYP2J2 or CYP19A1 or CYP1B1 or CYP2C9 or CYP2C8 or CYP1A1 or CYP1A2 or CYP4B1 or CYP2U1 or CYP3A4 or CYP3A7 or CYP2C19 or CYP2S1 or CYP4F11 or CYP4Z1 or CYP4F12 or CYP4X1 or CYP4F8 or CYP2B6 or CYP2F1 or CYP2A13 or CYP2A7 or CYP2A6
   KEGG R07051; MetaNetX MNXR110761 Closed in the default model.

17. MAR00949, EC 3.3.2.9, 3.3.2.10
   8,9-EET + H2O -> 8,9-DHET  (cytosol)
   Genes: EPHX2 or EPHX1
   KEGG R07110; MetaNetX MNXR110818

18. MAR00947, EC 1.14.14.1
   arachidonate + FADH2 + O2 -> 8,9-EET + FAD + H2O  (cytosol)
   Genes: CYP3A43 or CYP2D6 or CYP3A5 or CYP2C18 or CYP2E1 or CYP2J2 or CYP19A1 or CYP1B1 or CYP2C9 or CYP2C8 or CYP1A1 or CYP1A2 or CYP4B1 or CYP2U1 or CYP3A4 or CYP3A7 or CYP2C19 or CYP2S1 or CYP4F11 or CYP4Z1 or CYP4F12 or CYP4X1 or CYP4F8 or CYP2B6 or CYP2F1 or CYP2A13 or CYP2A7 or CYP2A6 or CYP3A7-CYP3A51P
   Evidence: PMID 8651708
   MetaNetX MNXR103864 Closed in the default model.

19. MAR00948, EC 1.14.14.1
   arachidonate + FADH2 + O2 -> 8,9-EET + FAD + H2O  (endoplasmic reticulum)
   Genes: CYP3A43 or CYP2D6 or CYP3A5 or CYP2C18 or CYP2E1 or CYP2J2 or CYP19A1 or CYP1B1 or CYP2C9 or CYP2C8 or CYP1A1 or CYP1A2 or CYP4B1 or CYP2U1 or CYP3A4 or CYP3A7 or CYP2C19 or CYP2S1 or CYP4F11 or CYP4Z1 or CYP4F12 or CYP4X1 or CYP4F8 or CYP2B6 or CYP2F1 or CYP2A13 or CYP2A7 or CYP2A6 or CYP3A7-CYP3A51P
   Evidence: PMID 8651708
   MetaNetX MNXR103864

20. MAR00950, EC 1.14.14.1
   arachidonate + H+ + NADPH + O2 -> 11,12-EET + H2O + NADP+  (cytosol)
   Genes: CYP3A43 or CYP2D6 or CYP3A5 or CYP2C18 or CYP2E1 or CYP2J2 or CYP19A1 or CYP1B1 or CYP2C9 or CYP2C8 or CYP1A1 or CYP1A2 or CYP4B1 or CYP2U1 or CYP3A4 or CYP3A7 or CYP2C19 or CYP2S1 or CYP4F11 or CYP4Z1 or CYP4F12 or CYP4X1 or CYP4F8 or CYP2B6 or CYP2F1 or CYP2A13 or CYP2A7 or CYP2A6
   KEGG R07050; MetaNetX MNXR110760 Closed in the default model.

21. MAR00953, EC 3.3.2.9, 3.3.2.10
   11,12-EET + H2O -> 11,12-DHET  (cytosol)
   Genes: EPHX2 or EPHX1
   KEGG R07109; MetaNetX MNXR110817

22. MAR01065, EC 1.1.1.35, 1.3.3.6, 2.3.1.154, 2.3.1.16, 3.1.2.2, 4.2.1.17, 5.1.99.4, 6.2.1.-
   11,12-EET + ATP + CoA + 2 H2O + NAD+ + O2 -> 9,10-epoxy-(6Z,12Z)-octadecadienoic acid + acetyl-CoA + AMP + H2O2 + NADH + PPi  (cytosol)
   Genes: ACAA1 or HSD17B10 or HADHA or ACOX3 or ACOT7 or ACOT8 or ACOT2 or ECHS1 or SLC27A1 or HSD17B4 or BAAT or HADHB or HADH or SLC27A2 or SLC27A3 or AASDH or ACOX1 or ACSF2 or SLC27A4 or ACAA2 or ACSF3 or ACOT4 or ACOT1 or AMACR

23. MAR01066, EC 1.1.1.35, 1.3.3.6, 2.3.1.154, 2.3.1.16, 3.1.2.2, 4.2.1.17, 5.1.99.4, 6.2.1.-
   9,10-epoxy-(6Z,12Z)-octadecadienoic acid + ATP + CoA + 2 H2O + NAD+ + O2 -> 7,8-epoxy-(4Z,10Z)-hexadecadienoic acid + acetyl-CoA + AMP + 2 H+ + H2O2 + NADH + PPi  (cytosol)
   Genes: ACAA1 or HSD17B10 or HADHA or ACOX3 or ACOT7 or ACOT8 or ACOT2 or ECHS1 or SLC27A1 or HSD17B4 or BAAT or HADHB or HADH or SLC27A2 or SLC27A3 or AASDH or ACOX1 or ACSF2 or SLC27A4 or ACAA2 or ACSF3 or ACOT4 or ACOT1 or AMACR

24. MAR01067, EC 1.1.1.35, 1.3.3.6, 2.3.1.154, 2.3.1.16, 3.1.2.2, 4.2.1.17, 5.1.99.4, 6.2.1.-
   7,8-epoxy-(4Z,10Z)-hexadecadienoic acid + ATP + CoA + 2 H2O + NAD+ + O2 -> 5,6-epoxy-(8Z)-tetradecenoic acid + acetyl-CoA + AMP + H2O2 + NADH + PPi  (cytosol)
   Genes: ACAA1 or HSD17B10 or HADHA or ACOX3 or ACOT7 or ACOT8 or ACOT2 or ECHS1 or SLC27A1 or HSD17B4 or BAAT or HADHB or HADH or SLC27A2 or SLC27A3 or AASDH or ACOX1 or ACSF2 or SLC27A4 or ACAA2 or ACSF3 or ACOT4 or ACOT1 or AMACR

25. MAR00951, EC 1.14.14.1
   arachidonate + FADH2 + O2 -> 11,12-EET + FAD + H2O  (cytosol)
   Genes: CYP3A43 or CYP2D6 or CYP3A5 or CYP2C18 or CYP2E1 or CYP2J2 or CYP19A1 or CYP1B1 or CYP2C9 or CYP2C8 or CYP1A1 or CYP1A2 or CYP4B1 or CYP2U1 or CYP3A4 or CYP3A7 or CYP2C19 or CYP2S1 or CYP4F11 or CYP4Z1 or CYP4F12 or CYP4X1 or CYP4F8 or CYP2B6 or CYP2F1 or CYP2A13 or CYP2A7 or CYP2A6 or CYP3A7-CYP3A51P
   Evidence: PMID 8651708
   MetaNetX MNXR103863 Closed in the default model.

26. MAR00954, EC 1.14.14.1
   arachidonate + H+ + NADPH + O2 -> 14,15-EET + H2O + NADP+  (cytosol)
   Genes: CYP3A43 or CYP2D6 or CYP3A5 or CYP2C18 or CYP2E1 or CYP2J2 or CYP19A1 or CYP1B1 or CYP2C9 or CYP2C8 or CYP1A1 or CYP1A2 or CYP4B1 or CYP2U1 or CYP3A4 or CYP3A7 or CYP2C19 or CYP2S1 or CYP4F11 or CYP4Z1 or CYP4F12 or CYP4X1 or CYP4F8 or CYP2B6 or CYP2F1 or CYP2A13 or CYP2A7 or CYP2A6
   KEGG R07048; MetaNetX MNXR110758 Closed in the default model.

27. MAR00957, EC 3.3.2.9, 3.3.2.10
   14,15-EET + H2O -> 14,15-DHET  (cytosol)
   Genes: EPHX2 or EPHX1
   KEGG R07108; MetaNetX MNXR110816

28. MAR01068, EC 1.1.1.35, 1.3.3.6, 2.3.1.154, 2.3.1.16, 3.1.2.2, 4.2.1.17, 5.1.99.4, 6.2.1.-
   14,15-EET + ATP + CoA + 2 H2O + NAD+ + O2 -> 12,13-epoxy-(6Z,9Z)-octadecadienoic acid + acetyl-CoA + AMP + H2O2 + NADH + PPi  (cytosol)
   Genes: ACAA1 or HSD17B10 or HADHA or ACOX3 or ACOT7 or ACOT8 or ACOT2 or ECHS1 or SLC27A1 or HSD17B4 or BAAT or HADHB or HADH or SLC27A2 or SLC27A3 or AASDH or ACOX1 or ACSF2 or SLC27A4 or ACAA2 or ACSF3 or ACOT4 or ACOT1 or AMACR

29. MAR01069, EC 1.1.1.35, 1.3.3.6, 2.3.1.154, 2.3.1.16, 3.1.2.2, 4.2.1.17, 5.1.99.4, 6.2.1.-
   12,13-epoxy-(6Z,9Z)-octadecadienoic acid + ATP + CoA + 2 H2O + NAD+ + O2 -> 10,11-epoxy-(4Z,7Z)-hexadecadienoic acid + acetyl-CoA + AMP + 2 H+ + H2O2 + NADH + PPi  (cytosol)
   Genes: ACAA1 or HSD17B10 or HADHA or ACOX3 or ACOT7 or ACOT8 or ACOT2 or ECHS1 or SLC27A1 or HSD17B4 or BAAT or HADHB or HADH or SLC27A2 or SLC27A3 or AASDH or ACOX1 or ACSF2 or SLC27A4 or ACAA2 or ACSF3 or ACOT4 or ACOT1 or AMACR

30. MAR01070, EC 1.1.1.35, 1.3.3.6, 2.3.1.154, 2.3.1.16, 3.1.2.2, 4.2.1.17, 5.1.99.4, 6.2.1.-
   10,11-epoxy-(4Z,7Z)-hexadecadienoic acid + ATP + CoA + H+ + 2 H2O + NAD+ + O2 -> 8,9-epoxy-(5Z)-tetradecenoic acid + acetyl-CoA + AMP + H2O2 + NADH + PPi  (cytosol)
   Genes: ACAA1 or HSD17B10 or HADHA or ACOX3 or ACOT7 or ACOT8 or ACOT2 or ECHS1 or SLC27A1 or HSD17B4 or BAAT or HADHB or HADH or SLC27A2 or SLC27A3 or AASDH or ACOX1 or ACSF2 or SLC27A4 or ACAA2 or ACSF3 or ACOT4 or ACOT1 or AMACR

31. MAR00955, EC 1.14.14.1
   arachidonate + FADH2 + O2 -> 14,15-EET + FAD + H2O  (cytosol)
   Genes: CYP3A43 or CYP2D6 or CYP3A5 or CYP2C18 or CYP2E1 or CYP2J2 or CYP19A1 or CYP1B1 or CYP2C9 or CYP2C8 or CYP1A1 or CYP1A2 or CYP4B1 or CYP2U1 or CYP3A4 or CYP3A7 or CYP2C19 or CYP2S1 or CYP4F11 or CYP4Z1 or CYP4F12 or CYP4X1 or CYP4F8 or CYP2B6 or CYP2F1 or CYP2A13 or CYP2A7 or CYP2A6 or CYP3A7-CYP3A51P
   Evidence: PMID 8651708
   MetaNetX MNXR103865 Closed in the default model.

32. MAR00956, EC 1.14.14.1
   arachidonate + FADH2 + O2 -> 14,15-EET + FAD + H2O  (endoplasmic reticulum)
   Genes: CYP3A43 or CYP2D6 or CYP3A5 or CYP2C18 or CYP2E1 or CYP2J2 or CYP19A1 or CYP1B1 or CYP2C9 or CYP2C8 or CYP1A1 or CYP1A2 or CYP4B1 or CYP2U1 or CYP3A4 or CYP3A7 or CYP2C19 or CYP2S1 or CYP4F11 or CYP4Z1 or CYP4F12 or CYP4X1 or CYP4F8 or CYP2B6 or CYP2F1 or CYP2A13 or CYP2A7 or CYP2A6 or CYP3A7-CYP3A51P
   Evidence: PMID 8651708
   MetaNetX MNXR103865

33. MAR00958, EC 1.13.11.34
   arachidonate + O2 -> 5(S)-HPETE  (cytosol)
   Genes: ALOX5
   Evidence: PMID 3118366, 3164719, 3006030
   KEGG R01595; MetaNetX MNXR124874

34. MAR00959, EC 1.13.11.34
   5(S)-HPETE -> H2O + leukotriene A4  (cytosol)
   Genes: ALOX5
   Evidence: PMID 3164719, 3118366, 3006030
   KEGG R03058; MetaNetX MNXR107920

35. MAR00960, EC 1.11.1.9
   5(S)-HPETE + 2 GSH -> 5(S)-HETE + GSSG + H2O  (cytosol)
   Genes: GPX7 or PRDX6 or GPX8 or GPX4 or GPX2 or GPX6 or GPX3 or GPX5 or GPX1
   KEGG R07034; MetaNetX MNXR110745 Closed in the default model.

36. MAR00961, EC 1.13.11.31
   5(S)-HETE + 2 H+ + O2 -> H2O + leukotriene B4  (cytosol)
   Genes: ALOX12
   Evidence: PMID 1326548, 7929234
   MetaNetX MNXR103948 Closed in the default model.

37. Carbonyl Reductase (NADPH) (MAR03886), EC 1.1.1.184
   leukotriene B4 + NADP+ <-> 5-oxo-12-HETE + H+ + NADPH  (cytosol)
   Genes: CBR1 or CBR3
   Evidence: PMID 1326548, 7929234
   MetaNetX MNXR103916

38. MAR00979
   5-oxo-12-HETE <-> 5-oxo-6-trans-LTB4  (cytosol)
   Evidence: PMID 1326548, 7929234
   MetaNetX MNXR103915

39. Leukotriene-B4 20-Monooxygenase (MAR03909), EC 1.14.13.30
   H+ + leukotriene B4 + NADPH + O2 -> 5,12,20-TriHETE + H2O + NADP+  (cytosol)
   Evidence: PMID 10224163, 2377602, 9837935
   MetaNetX MNXR103940

40. MAR00969, EC 1.14.13.30
   5(S)-HETE + H+ + NADPH + O2 -> 20-hydroxy-5S-HETE + H2O + NADP+  (cytosol)
   Genes: CYP4F11 or CYP4F22 or CYP4F2 or CYP4F8 or CYP4F3
   Evidence: PMID 7929234, 1326548
   MetaNetX MNXR103917

41. MAR00971, EC 1.13.11.34
   5(S)-HETE + 2 H+ + O2 -> 5,15-DiHETE + H2O  (cytosol)
   Genes: ALOX5
   Evidence: PMID 1326548, 7929234
   MetaNetX MNXR103918

42. MAR00973, EC 1.1.1.184
   5(S)-HETE + NADP+ -> 5-oxo-ETE + H+ + NADPH  (cytosol)
   Genes: DHRS4 or CBR1 or CBR3
   Evidence: PMID 1326548, 7929234
   MetaNetX MNXR103919 Closed in the default model.

43. MAR00976, EC 1.13.11.31
   5-oxo-ETE + 2 H+ + O2 -> 5-oxo-12-HETE + H2O  (cytosol)
   Genes: ALOX12
   Evidence: PMID 7929234, 1326548
   MetaNetX MNXR103949 Closed in the default model.

44. Arachidonate 12-Lipoxygenase (MAR03932), EC 1.13.11.31
   2 5-oxo-ETE + O2 -> 2 5-oxo-12-HETE  (cytosol)
   Genes: ALOX12
   Evidence: PMID 1326548, 7929234
   MetaNetX MNXR103949 Closed in the default model.

45. MAR00963, EC 1.11.1.9
   5(S)-HPETE + 2 GSH -> 5(S)-HETE + GSSG + H2O  (mitochondria)
   Genes: GPX7 or PRDX6 or GPX8 or GPX4 or GPX2 or GPX6 or GPX3 or GPX5 or GPX1
   KEGG R07034; MetaNetX MNXR110745

46. MAR00964, EC 1.13.11.31
   5(S)-HETE + 2 H+ + O2 -> H2O + leukotriene B4  (mitochondria)
   Genes: ALOX12
   Evidence: PMID 1326548, 7929234
   MetaNetX MNXR103948 Closed in the default model.

47. Carbonyl Reductase (NADPH) (MAR03887), EC 1.1.1.184
   leukotriene B4 + NADP+ <-> H+ + NADPH + 5-oxo-12-HETE  (mitochondria)
   Genes: DHRS4
   Evidence: PMID 1326548, 7929234
   MetaNetX MNXR103916

48. Carbonyl Reductase (NADPH) (MAR03894), EC 1.1.1.184
   5(S)-HETE + NADP+ <-> H+ + NADPH + 5-oxo-ETE  (mitochondria)
   Genes: DHRS4
   Evidence: PMID 1326548, 7929234
   MetaNetX MNXR103919

49. Arachidonate 12-Lipoxygenase (MAR03934), EC 1.13.11.31
   O2 + 2 5-oxo-ETE -> 2 5-oxo-12-HETE  (mitochondria)
   Evidence: PMID 1326548, 7929234
   MetaNetX MNXR103949

50. MAR00967, EC 1.13.11.31
   5(S)-HETE + 2 H+ + O2 -> H2O + leukotriene B4  (endoplasmic reticulum)
   Genes: ALOX12
   Evidence: PMID 1326548, 7929234
   MetaNetX MNXR103948 Closed in the default model.

51. MAR00980, EC 1.1.1.184
   5,12-DiHETE + NADP+ -> 5-oxo-12-HETE + H+ + NADPH  (cytosol)
   Genes: DHRS4 or CBR1 or CBR3
   Evidence: PMID 7929234, 1326548
   MetaNetX MNXR103916 Closed in the default model.

52. MAR00981, EC 1.14.13.30
   5,12-DiHETE + H+ + NADPH + O2 -> 5,12,20-TriHETE + H2O + NADP+  (cytosol)
   Genes: CYP4F11 or CYP4F22 or CYP4F2 or CYP4F8 or CYP4F3
   Evidence: PMID 9837935, 2377602, 10224163
   MetaNetX MNXR103940 Closed in the default model.

53. MAR00983, EC 1.13.11.33
   arachidonate + O2 -> 15(S)-HPETE  (cytosol)
   Genes: ALOX15 or ALOX15B
   KEGG R01593; MetaNetX MNXR107075 Closed in the default model.

54. MAR00991, EC 1.14.14.1
   15(S)-HPETE <-> 15H-11,12-EETA  (cytosol)
   Genes: CYP3A43 or CYP2D6 or CYP3A5 or CYP2C18 or CYP2E1 or CYP2J2 or CYP19A1 or CYP1B1 or CYP2C9 or CYP2C8 or CYP1A1 or CYP1A2 or CYP4B1 or CYP2U1 or CYP3A4 or CYP3A7 or CYP2C19 or CYP2S1 or CYP4F11 or CYP4Z1 or CYP4F12 or CYP4X1 or CYP4F8 or CYP2B6 or CYP2F1 or CYP2A13 or CYP2A7 or CYP2A6
   KEGG R07042; MetaNetX MNXR110752

55. MAR00992, EC 1.14.14.1
   11,12,15-THETA <-> 15H-11,12-EETA + H2O  (cytosol)
   Genes: CYP3A43 or CYP2D6 or CYP3A5 or CYP2C18 or CYP2E1 or CYP2J2 or CYP19A1 or CYP1B1 or CYP2C9 or CYP2C8 or CYP1A1 or CYP1A2 or CYP4B1 or CYP2U1 or CYP3A4 or CYP3A7 or CYP2C19 or CYP2S1 or CYP4F11 or CYP4Z1 or CYP4F12 or CYP4X1 or CYP4F8 or CYP2B6 or CYP2F1 or CYP2A13 or CYP2A7 or CYP2A6
   KEGG R07044; MetaNetX MNXR110754

56. MAR00993, EC 1.14.14.1
   11h-14,15-EETA <-> 15(S)-HPETE  (cytosol)
   Genes: CYP3A43 or CYP2D6 or CYP3A5 or CYP2C18 or CYP2E1 or CYP2J2 or CYP19A1 or CYP1B1 or CYP2C9 or CYP2C8 or CYP1A1 or CYP1A2 or CYP4B1 or CYP2U1 or CYP3A4 or CYP3A7 or CYP2C19 or CYP2S1 or CYP4F11 or CYP4Z1 or CYP4F12 or CYP4X1 or CYP4F8 or CYP2B6 or CYP2F1 or CYP2A13 or CYP2A7 or CYP2A6
   KEGG R07043; MetaNetX MNXR110753

57. MAR01015, EC 1.13.11.34
   15(S)-HPETE + O2 -> 5,6-epoxytetraene + H2O2  (cytosol)
   Genes: ALOX5
   Evidence: PMID 9870464, 11323741
   MetaNetX MNXR103777

58. MAR01020, EC 3.3.2.9, 3.3.2.10
   5,6-epoxytetraene + H2O <-> lipoxin B4  (cytosol)
   Genes: EPHX2 or EPHX1
   Evidence: PMID 11323741, 9870464
   KEGG R07032; MetaNetX MNXR103779, MNXR110744

59. MAR01025, EC 3.3.2.9, 3.3.2.10
   5,6-epoxytetraene + H2O -> lipoxin A4  (cytosol)
   Genes: EPHX2 or EPHX1
   Evidence: PMID 9870464, 11323741
   KEGG R07031; MetaNetX MNXR103780, MNXR110743 Closed in the default model.

60. MAR00985, EC 1.13.11.33
   arachidonate + O2 -> 15(S)-HPETE  (nucleus)
   Genes: ALOX15 or ALOX15B
   KEGG R01593

61. MAR01011, EC 1.13.11.31
   14,15-DiHETE <-> 15(S)-HPETE  (nucleus)
   Genes: ALOX12
   Evidence: PMID 10224163
   KEGG R07043; MetaNetX MNXR103778

62. MAR01016, EC 1.13.11.34
   15(S)-HPETE + O2 -> 5,6-epoxytetraene + H2O2  (nucleus)
   Genes: ALOX5
   Evidence: PMID 9870464, 11323741
   MetaNetX MNXR103777

63. MAR01021, EC 3.3.2.9, 3.3.2.10
   5,6-epoxytetraene + H2O <-> lipoxin B4  (nucleus)
   Genes: EPHX2 or EPHX1
   Evidence: PMID 11323741, 9870464
   KEGG R07032; MetaNetX MNXR103779, MNXR110744

64. MAR01026, EC 3.3.2.9, 3.3.2.10
   5,6-epoxytetraene + H2O <-> lipoxin A4  (nucleus)
   Genes: EPHX2 or EPHX1
   Evidence: PMID 9870464, 11323741
   KEGG R07031; MetaNetX MNXR110743

65. MAR00986, EC 1.13.11.33
   arachidonate + O2 -> 15(S)-HPETE  (endoplasmic reticulum)
   Genes: ALOX15 or ALOX15B
   KEGG R01593

66. MAR01017, EC 1.13.11.34
   15(S)-HPETE + O2 -> 5,6-epoxytetraene + H2O2  (endoplasmic reticulum)
   Genes: ALOX5
   Evidence: PMID 9870464, 11323741
   MetaNetX MNXR103777

67. MAR01022, EC 3.3.2.9, 3.3.2.10
   5,6-epoxytetraene + H2O <-> lipoxin B4  (endoplasmic reticulum)
   Genes: EPHX2 or EPHX1
   Evidence: PMID 11323741, 9870464
   KEGG R07032; MetaNetX MNXR103779, MNXR110744

68. MAR01027, EC 3.3.2.9, 3.3.2.10
   5,6-epoxytetraene + H2O <-> lipoxin A4  (endoplasmic reticulum)
   Genes: EPHX2 or EPHX1
   Evidence: PMID 9870464, 11323741
   KEGG R07031; MetaNetX MNXR103780, MNXR110743

69. MAR00994, EC 1.14.14.1
   11,14,15-THETA <-> 11h-14,15-EETA + H2O  (cytosol)
   Genes: CYP3A43 or CYP2D6 or CYP3A5 or CYP2C18 or CYP2E1 or CYP2J2 or CYP19A1 or CYP1B1 or CYP2C9 or CYP2C8 or CYP1A1 or CYP1A2 or CYP4B1 or CYP2U1 or CYP3A4 or CYP3A7 or CYP2C19 or CYP2S1 or CYP4F11 or CYP4Z1 or CYP4F12 or CYP4X1 or CYP4F8 or CYP2B6 or CYP2F1 or CYP2A13 or CYP2A7 or CYP2A6
   KEGG R07045; MetaNetX MNXR110755

70. MAR00995, EC 1.14.99.1
   arachidonate + H+ + NADPH + O2 -> 15(R)-HETE + H2O + NADP+  (cytosol)
   Genes: PTGS2 or PTGS1

71. MAR00998, EC 1.13.11.34
   15(R)-HETE + O2 -> (5S,6S)-epoxy-(15R)-hydroxy-ETE + H2O  (cytosol)
   Genes: ALOX5
   Evidence: PMID 11323741, 11323741, 9870464
   MetaNetX MNXR103597

72. MAR01002, EC 3.3.2.9, 3.3.2.10
   (5S,6S)-epoxy-(15R)-hydroxy-ETE + H2O <-> 15-epi-lipoxin A4  (cytosol)
   Genes: EPHX2 or EPHX1
   Evidence: PMID 11323741, 9870464, 11323741
   MetaNetX MNXR103586

73. MAR01006, EC 3.3.2.9, 3.3.2.10
   (5S,6S)-epoxy-(15R)-hydroxy-ETE + H2O <-> 15-epi-lipoxin B4  (cytosol)
   Genes: EPHX2 or EPHX1
   Evidence: PMID 11323741, 11323741, 9870464
   MetaNetX MNXR103588

74. MAR00997, EC 1.14.99.1
   arachidonate + H+ + NADPH + O2 -> 15(R)-HETE + H2O + NADP+  (endoplasmic reticulum)
   Genes: PTGS2 or PTGS1

75. MAR01000, EC 1.13.11.34
   15(R)-HETE + O2 -> (5S,6S)-epoxy-(15R)-hydroxy-ETE + H2O  (endoplasmic reticulum)
   Genes: ALOX5
   Evidence: PMID 11323741, 11323741, 9870464
   MetaNetX MNXR103597

76. MAR01004, EC 3.3.2.9, 3.3.2.10
   (5S,6S)-epoxy-(15R)-hydroxy-ETE + H2O <-> 15-epi-lipoxin A4  (endoplasmic reticulum)
   Genes: EPHX2 or EPHX1
   Evidence: PMID 11323741, 9870464, 11323741
   MetaNetX MNXR103586

77. MAR01008, EC 3.3.2.9, 3.3.2.10
   (5S,6S)-epoxy-(15R)-hydroxy-ETE + H2O <-> 15-epi-lipoxin B4  (endoplasmic reticulum)
   Genes: EPHX2 or EPHX1
   Evidence: PMID 11323741, 11323741, 9870464
   MetaNetX MNXR103588

78. MAR01010, EC 1.13.11.31
   14,15-DiHETE -> 15(S)-HPETE  (cytosol)
   Genes: ALOX12
   Evidence: PMID 10224163
   KEGG R07043; MetaNetX MNXR103778 Closed in the default model.

79. MAR01013, EC 1.13.11.34
   14,15-DiHETE + 2 H+ + O2 -> H2O + lipoxin B4  (cytosol)
   Genes: ALOX5
   Evidence: PMID 9870464, 11323741
   MetaNetX MNXR103782

80. MAR01014, EC 1.13.11.34
   14,15-DiHETE + 2 H+ + O2 -> H2O + lipoxin B4  (nucleus)
   Genes: ALOX5
   Evidence: PMID 9870464, 11323741
   MetaNetX MNXR103782

81. MAR01029, EC 1.13.11.31
   arachidonate + O2 -> 12(S)-HPETE  (cytosol)
   Genes: ALOX12
   KEGG R01596; MetaNetX MNXR107078 Closed in the default model.

82. MAR01037, EC 1.13.11.31
   12(S)-HPETE + 2 GSH -> 12(S)-HETE + GSSG + H2O  (cytosol)
   Genes: ALOX12

83. MAR01040
   12(S)-HETE + NADP+ -> 12-oxoETE + H+ + NADPH  (cytosol)

84. MAR01071, EC 1.14.13.30
   12(S)-HETE + H+ + NADPH + O2 -> 12,20-diHETE + H2O + NADP+  (cytosol)
   Genes: CYP4F11 or CYP4F22 or CYP4F2 or CYP4F8 or CYP4F3
   Evidence: PMID 3040745
   MetaNetX MNXR103946

85. MAR01073, EC 1.13.11.31
   12(S)-HETE + 2 H+ + O2 -> 11,12-dihydroxy-(5E,7E,9E,14Z)-eicosatetraenoate + H2O  (cytosol)
   Genes: ALOX12

86. MAR01074, EC 1.3.1.-
   12(S)-HETE + H+ + NADH <-> 12-hetre + NAD+  (cytosol)
   Genes: PTGR1 or HSD17B12 or TECRL

87. MAR01075, EC 1.13.11.34
   12(S)-HETE + 2 H+ + O2 -> H2O + leukotriene B4  (cytosol)
   Genes: ALOX5
   Evidence: PMID 9837935, 2377602, 10224163
   MetaNetX MNXR103939

88. MAR01041, EC 5.4.4.-
   12(S)-HPETE <-> hepoxilin B3  (cytosol)
   KEGG R07040; MetaNetX MNXR110750

89. MAR01042
   H2O + hepoxilin B3 <-> trioxilin B3  (cytosol)
   KEGG R07037; MetaNetX MNXR110747

90. MAR01043, EC 1.11.1.9
   12(S)-HPETE <-> hepoxilin A3  (cytosol)
   Genes: GPX7 or PRDX6 or GPX8 or GPX4 or GPX2 or GPX6 or GPX3 or GPX5 or GPX1
   Evidence: PMID 9837935, 3942774, 2377602, 10224163
   KEGG R07039; MetaNetX MNXR103944, MNXR110749

91. MAR01050, EC 2.5.1.18
   GSH + hepoxilin A3 <-> hepoxilin A3-c  (cytosol)
   Genes: MGST1 or GSTO2 or GSTP1 or MGST2 or GSTT2 or GSTZ1 or GSTT2B or GSTM1 or GSTM5 or GSTM3 or MGST3 or PTGES or GSTO1 or HPGDS or GSTM4 or GSTA4 or GSTA3 or GSTA5 or GSTK1 or GSTM2 or GSTA1 or GSTA2
   Evidence: PMID 9755286
   MetaNetX MNXR103945

92. MAR01055, EC 3.3.2.9, 3.3.2.10
   H2O + hepoxilin A3 <-> trioxilin A3  (cytosol)
   Genes: EPHX2 or EPHX1
   Evidence: PMID 3942774
   MetaNetX MNXR103943

93. MAR01059, EC 1.14.13.30
   H+ + hepoxilin A3 + NADPH + O2 -> 20-OH-hepoxilin A3 + H2O + NADP+  (cytosol)
   Genes: CYP4F11 or CYP4F22 or CYP4F2 or CYP4F8 or CYP4F3
   Evidence: PMID 9837935, 2377602, 10224163
   MetaNetX MNXR103942

94. MAR01030, EC 1.13.11.31
   arachidonate + O2 -> 12(S)-HPETE  (extracellular)
   Genes: ALOX12
   KEGG R01596; MetaNetX MNXR107078 Closed in the default model.

95. MAR01045, EC 1.11.1.9
   12(S)-HPETE <-> hepoxilin A3  (extracellular)
   Genes: GPX7 or PRDX6 or GPX8 or GPX4 or GPX2 or GPX6 or GPX3 or GPX5 or GPX1
   Evidence: PMID 9837935, 3942774, 2377602, 10224163
   KEGG R07039; MetaNetX MNXR103944

96. MAR01033, EC 1.13.11.31
   arachidonate + O2 -> 12(S)-HPETE  (endoplasmic reticulum)
   Genes: ALOX12
   KEGG R01596; MetaNetX MNXR107078

97. MAR01039, EC 1.13.11.31
   12(S)-HPETE + 2 GSH -> 12(S)-HETE + GSSG + H2O  (endoplasmic reticulum)
   Genes: ALOX12

98. MAR01072, EC 1.14.13.30
   12(S)-HETE + H+ + NADPH + O2 -> 12,20-diHETE + H2O + NADP+  (endoplasmic reticulum)
   Genes: CYP4F11 or CYP4F22 or CYP4F2 or CYP4F8 or CYP4F3
   Evidence: PMID 3040745
   MetaNetX MNXR103946

99. MAR01077, EC 1.13.11.34
   12(S)-HETE + 2 H+ + O2 -> H2O + leukotriene B4  (endoplasmic reticulum)
   Genes: ALOX5
   Evidence: PMID 9837935, 2377602, 10224163
   MetaNetX MNXR103939

100. MAR01049, EC 1.11.1.9
   12(S)-HPETE <-> hepoxilin A3  (endoplasmic reticulum)
   Genes: GPX7 or PRDX6 or GPX8 or GPX4 or GPX2 or GPX6 or GPX3 or GPX5 or GPX1
   Evidence: PMID 9837935, 3942774, 2377602, 10224163
   KEGG R07039; MetaNetX MNXR103944

101. MAR01057, EC 3.3.2.9, 3.3.2.10
   H2O + hepoxilin A3 <-> trioxilin A3  (endoplasmic reticulum)
   Genes: EPHX2 or EPHX1
   Evidence: PMID 3942774
   MetaNetX MNXR103943

102. MAR01061, EC 1.14.13.30
   H+ + hepoxilin A3 + NADPH + O2 -> 20-OH-hepoxilin A3 + H2O + NADP+  (endoplasmic reticulum)
   Genes: CYP4F11 or CYP4F22 or CYP4F2 or CYP4F8 or CYP4F3
   Evidence: PMID 9837935, 2377602, 10224163
   MetaNetX MNXR103942

103. MAR01062, EC 1.13.11.31
   arachidonate + O2 -> 8(S)-HPETE  (cytosol)
   Genes: ALOX12
   KEGG R07053; MetaNetX MNXR110763

104. MAR01063, EC 1.13.11.31
   8(S)-HPETE + 2 GSH -> 8(S)-HETE + GSSG + H2O  (cytosol)
   Genes: ALOX12

105. MAR01064, EC 1.13.11.31
   arachidonate + O2 -> (11R)-HPETE  (cytosol)
   Genes: ALOX12
   KEGG R07047; MetaNetX MNXR110757

106. MAR03015, EC 3.1.2.2, 3.1.2.22
   arachidonyl-CoA + H2O -> arachidonate + CoA + H+  (peroxisome)
   Genes: ACOT7 or ACOT2 or PPT1 or BAAT or ACOT4 or ACOT1 or ACOT6 or PPT2 or EGFL8
   Evidence: PMID 10092594, 6151837
   KEGG R08183; MetaNetX MNXR105320, MNXR99131 Closed in the default model.

107. MAR00987, EC 1.13.11.33
   arachidonate + O2 -> 15(S)-HPETE  (peroxisome)
   Genes: ALOX15 or ALOX15B
   KEGG R01593

108. MAR01018, EC 1.13.11.34
   15(S)-HPETE + O2 -> 5,6-epoxytetraene + H2O2  (peroxisome)
   Genes: ALOX5
   Evidence: PMID 9870464, 11323741
   MetaNetX MNXR103777

109. MAR01023, EC 3.3.2.9, 3.3.2.10
   5,6-epoxytetraene + H2O <-> lipoxin B4  (peroxisome)
   Genes: EPHX2 or EPHX1
   Evidence: PMID 11323741, 9870464
   KEGG R07032; MetaNetX MNXR103779, MNXR110744

110. MAR01028, EC 3.3.2.9, 3.3.2.10
   5,6-epoxytetraene + H2O <-> lipoxin A4  (peroxisome)
   Genes: EPHX2 or EPHX1
   Evidence: PMID 9870464, 11323741
   KEGG R07031; MetaNetX MNXR103780, MNXR110743

111. MAR00996, EC 1.14.99.1
   arachidonate + H+ + NADPH + O2 -> 15(R)-HETE + H2O + NADP+  (peroxisome)
   Genes: PTGS2 or PTGS1

112. MAR00999, EC 1.13.11.34
   15(R)-HETE + O2 -> (5S,6S)-epoxy-(15R)-hydroxy-ETE + H2O  (peroxisome)
   Genes: ALOX5
   Evidence: PMID 11323741, 11323741, 9870464
   MetaNetX MNXR103597

113. MAR01003, EC 3.3.2.9, 3.3.2.10
   (5S,6S)-epoxy-(15R)-hydroxy-ETE + H2O <-> 15-epi-lipoxin A4  (peroxisome)
   Genes: EPHX2 or EPHX1
   Evidence: PMID 11323741, 9870464, 11323741
   MetaNetX MNXR103586

114. MAR01007, EC 3.3.2.9, 3.3.2.10
   (5S,6S)-epoxy-(15R)-hydroxy-ETE + H2O <-> 15-epi-lipoxin B4  (peroxisome)
   Genes: EPHX2 or EPHX1
   Evidence: PMID 11323741, 11323741, 9870464
   MetaNetX MNXR103588

115. MAR01034, EC 1.13.11.31
   arachidonate + O2 -> 12(S)-HPETE  (peroxisome)
   Genes: ALOX12
   KEGG R01596; MetaNetX MNXR107078

116. MAR01048, EC 1.11.1.9
   12(S)-HPETE <-> hepoxilin A3  (peroxisome)
   Genes: GPX7 or PRDX6 or GPX8 or GPX4 or GPX2 or GPX6 or GPX3 or GPX5 or GPX1
   Evidence: PMID 9837935, 3942774, 2377602, 10224163
   KEGG R07039; MetaNetX MNXR103944

117. MAR01054, EC 2.5.1.18
   GSH + hepoxilin A3 <-> hepoxilin A3-c  (peroxisome)
   Genes: MGST1 or GSTO2 or GSTP1 or MGST2 or GSTT2 or GSTZ1 or GSTT2B or GSTM1 or GSTM5 or GSTM3 or MGST3 or PTGES or GSTO1 or HPGDS or GSTM4 or GSTA4 or GSTA3 or GSTA5 or GSTK1 or GSTM2 or GSTA1 or GSTA2
   Evidence: PMID 9755286
   MetaNetX MNXR103945

118. MAR01058, EC 3.3.2.9, 3.3.2.10
   H2O + hepoxilin A3 <-> trioxilin A3  (peroxisome)
   Genes: EPHX2 or EPHX1
   Evidence: PMID 3942774
   MetaNetX MNXR103943